Glycine, serine and threonine metabolism in an organism or community that the file does not name
Subsystem of BPE_RA4 (Devlin-Moyer/macaw), a genome-scale metabolic model of an organism or community that the file does not name. It holds 32 reactions and 46 genes.

reaction | equation | compartment | EC | gene rule | PMID
R00582: O-phospho-L-serine phosphohydrolase | H2O + O-Phospho-L-serine ⇌ Orthophosphate + L-Serine | system | 3.1.3.3 | BP0863 | -
R00220: L-serine ammonia-lyase | L-Serine ⇌ Ammonia + Pyruvate | system | 4.3.1.17, 4.3.1.19 | BP0139 or BP0798 or BP1258 or BP3420 | -
R00945: 5,10-Methylenetetrahydrofolate:glycine hydroxymethyltransferase | H2O + Glycine + 5,10-Methylenetetrahydrofolate ⇌ L-Serine + Tetrahydrofolate | system | 2.1.2.1 | BP2952 | -
R01800: CDP-diacylglycerol:L-serine 3-phosphatidyltransferase | L-Serine + CDP-diacylglycerol ⇌ CMP + Phosphatidylserine | system | 2.7.8.8 | BP0792 | -
R02722: L-serine hydro-lyase [adding 1-C-(indol-3-yl)glycerol 3-phosphate; L-tryptophan and glyceraldehyde-3-phosphate-forming] | L-Serine + Indoleglycerol phosphate ⇌ H2O + L-Tryptophan + D-Glyceraldehyde 3-phosphate | system | 4.2.1.20 | BP3590 or BP3589 | -
R04125: S-aminomethyldihydrolipoylprotein:(6S)-tetrahydrofolate aminomethyltransferase (ammonia-forming) | Tetrahydrofolate + S-Aminomethyldihydrolipoylprotein ⇌ Ammonia + 5,10-Methylenetetrahydrofolate + Dihydrolipoylprotein | system | 2.1.2.10 | BP0195 | -
R03815: dihydrolipoylprotein:NAD+ oxidoreductase | NAD+ + Dihydrolipoylprotein → NADH + H+ + Lipoylprotein | system | 1.8.1.4 | BP1126 or BP0618 or BP0995 or BP1729 | -
R03425: glycine:lipoylprotein oxidoreductase (decarboxylating and acceptor-aminomethylating) | Glycine + Lipoylprotein ⇌ CO2 + S-Aminomethyldihydrolipoylprotein | system | 1.4.4.2 | BP0197 | -
R00610: sarcosine:oxygen oxidoreductase (demethylating) | H2O + Oxygen + Sarcosine ⇌ Hydrogen peroxide + Glycine + Formaldehyde | system | 1.5.3.1 | BP0755 or BP2518 or BP2516 or BP2515 | -
R00371: Acetyl-CoA:glycine C-acetyltransferase | Acetyl-CoA + Glycine ⇌ CoA + L-2-Amino-3-oxobutanoic acid | system | 2.3.1.29 | BP2164 | -
R00751: L-threonine acetaldehyde-lyase (glycine-forming) | L-Threonine ⇌ Glycine + Acetaldehyde | system | 4.1.2.5, 4.1.2.48 | BP2407 | -
R06171: L-allo-threonine acetaldehyde-lyase (glycine-forming) | L-Allothreonine ⇌ Glycine + Acetaldehyde | system | 4.1.2.48, 4.1.2.49 | BP2407 | -
R01388: D-Glycerate:NAD+ 2-oxidoreductase | NAD+ + D-Glycerate ⇌ NADH + H+ + Hydroxypyruvate | system | 1.1.1.26, 1.1.1.29, 1.1.1.81 | BP3543 or BP3271 or BP2304 or BP0283 | -
R01392: D-Glycerate:NADP+ 2-oxidoreductase | NADP+ + D-Glycerate ⇌ NADPH + H+ + Hydroxypyruvate | system | 1.1.1.79, 1.1.1.81 | BP3543 or BP2304 or BP0283 | -
R01513: 3-Phospho-D-glycerate:NAD+ 2-oxidoreductase | NAD+ + 3-Phospho-D-glycerate ⇌ NADH + H+ + 3-Phosphonooxypyruvate | system | 1.1.1.95 | BP0155 or BP3271 | -
R04173: 3-Phosphoserine:2-oxoglutarate aminotransferase | 2-Oxoglutarate + O-Phospho-L-serine ⇌ L-Glutamate + 3-Phosphonooxypyruvate | system | 2.6.1.52 | BP0945 | -
R06977: L-2,4-diaminobutyrate:2-oxoglutarate 4-aminotransferase | L-Glutamate + L-Aspartate 4-semialdehyde ⇌ 2-Oxoglutarate + L-2,4-Diaminobutanoate | system | 2.6.1.76 | BP2218 | -
R06978: acetyl-CoA:L-2,4-diaminobutanoate N4-acetyltransferase | Acetyl-CoA + L-2,4-Diaminobutanoate ⇌ CoA + N(gamma)-Acetyldiaminobutyrate | system | 2.3.1.178 | BP2215 | -
R09801: N2-acetyl-L-2,4-diaminobutanoate amidohydrolase | H2O + N-alpha-Acetyl-L-2,4-diaminobutyrate ⇌ Acetate + L-2,4-Diaminobutanoate | system | 3.5.1.125 | BP2426 or BP0816 | -
R01771: ATP:L-homoserine O-phosphotransferase | ATP + L-Homoserine ⇌ ADP + O-Phospho-L-homoserine | system | 2.7.1.39 | BP1084 | -
R01466: O-phospho-L-homoserine phosphate-lyase (adding water;L-threonine-forming) | H2O + O-Phospho-L-homoserine ⇌ Orthophosphate + L-Threonine | system | 4.2.3.1 | BP2783 | -
R00996: L-threonine ammonia-lyase (2-oxobutanoate-forming) | L-Threonine ⇌ Ammonia + 2-Oxobutanoate | system | 4.3.1.19 | BP0139 or BP0798 or BP3420 | -
R01773: L-Homoserine:NAD+ oxidoreductase | NAD+ + L-Homoserine ⇌ NADH + H+ + L-Aspartate 4-semialdehyde | system | 1.1.1.3 | BP2784 | -
R01775: L-homoserine:NADP+ oxidoreductase | NADP+ + L-Homoserine ⇌ NADPH + H+ + L-Aspartate 4-semialdehyde | system | 1.1.1.3 | BP2784 | -
R02291: L-Aspartate-4-semialdehyde:NADP+ oxidoreductase (phosphorylating) | NADP+ + Orthophosphate + L-Aspartate 4-semialdehyde ⇌ NADPH + H+ + 4-Phospho-L-aspartate | system | 1.2.1.11 | BP1484 | -
R00480: ATP:L-aspartate 4-phosphotransferase | ATP + L-Aspartate ⇌ ADP + 4-Phospho-L-aspartate | system | 2.7.2.4 | BP1913 | -
R09805: L-Aspartate-4-semialdehyde:NAD+ oxidoreductase | H2O + NAD+ + L-Aspartate 4-semialdehyde → NADH + L-Aspartate + H+ | system | 1.2.1.- | BP0757 or BP1976 | -
R02529: aminoacetone:oxygen oxidoreductase(deaminating) | H2O + Oxygen + Aminoacetone → Ammonia + Hydrogen peroxide + Methylglyoxal | system | 1.4.3.4, 1.4.3.21 | BP2602 | -
R07409: choline,reduced-ferredoxin:oxygen oxidoreductase | Oxygen + 2 H+ + Choline + 2 Reduced ferredoxin → 2 H2O + 2 Oxidized ferredoxin + Betaine aldehyde | system | 1.14.15.7 | BP2804 or BP2460 | -
R02565: p-cumic alcohol:NAD+ oxidoreductase | H2O + NAD+ + Betaine aldehyde ⇌ NADH + 2 H+ + Betaine | system | 1.2.1.8 | BP0465 or BP0207 or BP0360 or BP0919 | -
R02566: p-Cumic alcohol:NADP+ oxidoreductase | H2O + NADP+ + Betaine aldehyde ⇌ NADPH + 2 H+ + Betaine | system | 1.2.1.8 | BP0465 or BP0207 or BP0360 or BP0919 | -
R10851: L-allo-threonine:NADP+ 3-oxidoreductase | NADP+ + L-Allothreonine → NADPH + H+ + L-2-Amino-3-oxobutanoic acid | system | 1.1.1.381 | BP1103 | -

Genes: BP0139, BP0798, BP1258, BP3420, BP2164, BP1913, BP0863, BP0755, BP2518, BP2516, BP2515, BP2407, BP2952, BP3543, BP3271, BP2304, BP0283, BP2783, BP0155, BP1084, BP2784, BP0792, BP1484, BP2602, BP0465, BP0207, BP0360, BP0919, BP3590, BP3589, BP0197, BP1126, BP0618, BP0995, BP1729, BP0195, BP0945, BP2218, BP2215, BP2804, BP2460, BP2426, BP0816, BP0757, BP1976, BP1103